# Glycine, serine and threonine metabolism - Haloquadratum walsbyi DSM 16790
KEGG pathway hwa00260
Organism: Haloquadratum walsbyi DSM 16790 (Prokaryotes > Archaea > Methanobacteriota > Haloquadratum)
Derived from the reference map by orthology, which does not show that the pathway is active here.
Class: Metabolism > Amino acid metabolism

## Threonine biosynthesis, aspartate => homoserine => threonine (module M00018, complete in this genome)
(1) L-Aspartate => 4-Phospho-L-aspartate. ATP + L-Aspartate <=> ADP + 4-Phospho-L-aspartate (R00480, EC 2.7.2.4). Catalysed by aspartate kinase: lysC (HQ_1005A).
(2) 4-Phospho-L-aspartate => L-Aspartate 4-semialdehyde. L-Aspartate 4-semialdehyde + Orthophosphate + NADP+ <=> 4-Phospho-L-aspartate + NADPH + H+ (R02291, EC 1.2.1.11). Catalysed by aspartate-semialdehyde dehydrogenase: asd (HQ_2908A).
(3) L-Aspartate 4-semialdehyde <=> L-Homoserine. L-Homoserine + NAD+ <=> L-Aspartate 4-semialdehyde + NADH + H+ (R01773, EC 1.1.1.3). Catalysed by homoserine dehydrogenase: hom (HQ_3386A). Alternatively: L-Homoserine + NADP+ <=> L-Aspartate 4-semialdehyde + NADPH + H+ (R01775, EC 1.1.1.3). Catalysed by homoserine dehydrogenase: hom.
(4) L-Homoserine => O-Phospho-L-homoserine. ATP + L-Homoserine <=> ADP + O-Phospho-L-homoserine (R01771, EC 2.7.1.39). Catalysed by homoserine kinase: thrB (HQ_3322A).
(5) O-Phospho-L-homoserine => L-Threonine. O-Phospho-L-homoserine + H2O <=> L-Threonine + Orthophosphate (R01466, EC 4.2.3.1). Catalysed by threonine synthase: thrC1 (HQ_1042A), thrC2 (HQ_1564A).

## Betaine degradation, bacteria, betaine => pyruvate (module M00975, partly present)
(1) Betaine => N,N-Dimethylglycine. Reaction R13016. No gene is listed for this step.
(2) N,N-Dimethylglycine => Sarcosine. N,N-Dimethylglycine + Tetrahydrofolate + Oxygen <=> Sarcosine + 5,10-Methylenetetrahydrofolate + Hydrogen peroxide (R01564, EC 1.5.3.10). Catalysed by dimethylglycine oxidase: dmg2 (HQ_1761A).
(3) Sarcosine => Glycine. Reaction R00610 or R12967 or R13029. No gene is listed for this step.
(4) Glycine <=> L-Serine. 5,10-Methylenetetrahydrofolate + Glycine + H2O <=> Tetrahydrofolate + L-Serine (R00945, EC 2.1.2.1). Catalysed by glycine hydroxymethyltransferase: glyA (HQ_2791A).
(5) L-Serine => Pyruvate. L-Serine <=> Pyruvate + Ammonia (R00220, EC 4.3.1.19). Catalysed by threonine dehydratase: ilvA1 (HQ_1348A), ilvA2 (HQ_1762A).

## Serine biosynthesis, glycerate-3P => serine (module M00020, partly present)
(1) 3-Phospho-D-glycerate <=> 3-Phosphonooxypyruvate. 3-Phospho-D-glycerate + NAD+ <=> 3-Phosphonooxypyruvate + NADH + H+ (R01513, EC 1.1.1.95). Catalysed by D-3-phosphoglycerate dehydrogenase / 2-oxoglutarate reductase: serA1 (HQ_1043A), serA2 (HQ_2066A).
(2) 3-Phosphonooxypyruvate <=> O-Phospho-L-serine. Reaction R04173. No gene is listed for this step.
(3) O-Phospho-L-serine => L-Serine. O-Phospho-L-serine + H2O <=> L-Serine + Orthophosphate (R00582, EC 3.1.3.3). Catalysed by phosphoserine phosphatase: serB (HQ_1044A).

## Further reactions
  [Protein]-S8-aminomethyldihydrolipoyllysine + Tetrahydrofolate <=> Dihydrolipoylprotein + 5,10-Methylenetetrahydrofolate + Ammonia (R04125, EC 2.1.2.10). Catalysed by glycine cleavage system T protein (aminomethyltransferase): HQ_3112A.
  Glycine => Glyoxylate. Glycine + H2O + Oxygen <=> Glyoxylate + Ammonia + Hydrogen peroxide (R00366, EC 1.4.3.3). Catalysed by D-amino-acid oxidase: dadA (HQ_2493A).
  L-Threonine => 2-Oxobutanoate. L-Threonine <=> 2-Oxobutanoate + Ammonia (R00996, EC 4.3.1.19). Catalysed by threonine dehydratase: ilvA1, ilvA2.
  L-Serine => L-Tryptophan. L-Serine + Indoleglycerol phosphate <=> L-Tryptophan + D-Glyceraldehyde 3-phosphate + H2O (R02722, EC 4.2.1.20). Catalysed by tryptophan synthase alpha chain: trpA (HQ_1157A); tryptophan synthase beta chain: trpB (HQ_1158A).
  D-Glycerate => 2-Phospho-D-glycerate. D-Glycerate + ATP <=> 2-Phospho-D-glycerate + ADP (R08572, EC 2.7.1.165). Catalysed by glycerate 2-kinase: HQ_1667A.
  2-Phospho-D-glycerate <=> 3-Phospho-D-glycerate (R01518, EC 5.4.2.12). Catalysed by 2,3-bisphosphoglycerate-independent phosphoglycerate mutase: gpmI (HQ_2781A).

## Modules complete in this genome
  Threonine biosynthesis, aspartate => homoserine => threonine (M00018)
